One subsystem of SRR9205809.asm1 (Gibbons-Lab/2021_microbiome_course_data), a genome-scale metabolic model of an organism or community that the file does not name: 14 reactions and 15 genes.
The model file names no subsystems; reactions are grouped by the subsystem or pathway that their identifiers have in BiGG, VMH, KEGG or MetaCyc, so a group may be only a fragment of its pathway.

1. 4-hydroxy-L-threonine aldolase
   4-Hydroxy-L-threonine ⇌ Glycolaldehyde + Glycine  (cytosol)

2. Glycine hydroxymethyltransferase, reversible, EC 2.1.2.1
   L-Serine + 5,6,7,8-Tetrahydrofolate ⇌ Glycine + H2O + 5,10-Methylenetetrahydrofolate  (cytosol)
   Genes: k141_52_58

3. Glycine C-acetyltransferase, EC 2.3.1.29, 2.3.1.37
   Acetyl-CoA + Glycine ⇌ L-2-Amino-3-oxobutanoate + CoA  (cytosol)
   Genes: k141_46_69

4. (S)-alpha-hydroxyglutarate dehydrogenase, EC 1.1.1.272, 1.1.1.399
   (S)-2-Hydroxyglutarate + NAD+ ⇌ 2-Oxoglutarate + H+ + NADH  (cytosol)
   Genes: k141_49_44

5. D-serine dehydrogenase
   NADP+ + D-Serine ⇌ 2-Aminomalonate semialdehyde + H+ + NADPH  (cytosol)
   Genes: k141_65_264

6. L-serine dehydrogenase, EC 1.1.1.276
   NADP+ + L-Serine ⇌ 2-Aminomalonate semialdehyde + H+ + NADPH  (cytosol)
   Genes: k141_65_264

7. Homoserine dehydrogenase  NADH   irreversible, EC 1.1.1.3
   L-Aspartate 4-semialdehyde + H+ + NADH → L-Homoserine + NAD+  (cytosol)
   Genes: k141_30_98

8. Phosphoglycerate dehydrogenase, EC 1.1.1.95
   3-Phospho-D-glycerate + NAD+ → 3-Phosphohydroxypyruvate + H+ + NADH  (cytosol)
   Genes: k141_27_55 or k141_30_109 or k141_30_67 or k141_49_44

9. Phosphoserine transaminase, EC 2.6.1.52
   3-Phosphohydroxypyruvate + L-Glutamate → 2-Oxoglutarate + O-Phospho-L-serine  (cytosol)
   Genes: k141_30_66

10. Phosphoserine phosphatase (L-serine), EC 3.1.3.3
   H2O + O-Phospho-L-serine → Phosphate + L-Serine  (cytosol)
   Genes: k141_30_8

11. L-serine deaminase, EC 4.3.1.15, 4.3.1.17, 4.3.1.19
   L-Serine → Ammonium + Pyruvate  (cytosol)
   Genes: k141_48_180 or k141_49_67

12. Phospho-L-serine phosphatase (periplasmic), EC 3.1.3.3
   H2O + O-Phospho-L-serine → Phosphate + L-Serine  (periplasm)
   Genes: k141_5_4

13. D-serine deaminase, EC 4.3.1.18
   D-Serine → Ammonium + Pyruvate  (cytosol)
   Genes: k141_49_67

14. L-threonine dehydrogenase, EC 1.1.1.103
   NAD+ + L-Threonine → L-2-Amino-3-oxobutanoate + H+ + NADH  (cytosol)
   Genes: k141_48_370 or k141_65_74

Genes: k141_49_44, k141_65_264, k141_52_58, k141_46_69, k141_30_98, k141_27_55, k141_30_109, k141_30_67, k141_30_66, k141_30_8, k141_5_4, k141_49_67, k141_48_180, k141_48_370, k141_65_74

Subsystem: Glycine and Serine Metabolism